One subsystem of Fischerella-sp-NIES-3754 (paromita98/RECONSTRUCTION-OF-GENOME-SCALE-METABOLIC-MODEL), a genome-scale metabolic model of an organism or community that the file does not name: 7 reactions.

- H2O + Retinol palmitate <-> H+ + Palmitate + Retinol in the cytosol. Retinyl-palmitate palmitohydrolase (EC 3.1.1.1), no gene assigned.
- H2O + Cocaine <-> H+ + Benzoate + Methyl ecgonine in the cytosol. cocaine benzoylhydrolase (EC 3.1.1.1), no gene assigned.
- H2O + Lidocaine <-> H+ + 2,6-DMA + N,N-Diethylglycine in the cytosol. Lidocaine amidohydrolase (EC 3.1.1.1), no gene assigned.
- H2O + Monoethylglycinexylidide <-> H+ + N-Ethylglycine + 2,6-DMA in the cytosol. Monoethylglycinexylidide amidohydrolase (EC 3.1.1.1), no gene assigned.
- H2O + Capecitabine -> CO2 + 5'-Deoxy-5-fluorocytidine + 1-Pentanol in the cytosol. capecitabine hydrolase (EC 3.1.1.1), no gene assigned.
- H2O + Irinotecan <-> H+ + SN-38 + 1,4'-Bipiperidine-1'-carboxylic acid in the cytosol. rxn12028 (EC 3.1.1.1), no gene assigned.
- H2O + NPC <-> H+ + SN-38 + 4-Amino-1-piperidinecarboxylic acid in the cytosol. rxn12030 (EC 3.1.1.1), no gene assigned.

Subsystem: methylsalicylate degradation